One subsystem of Prokaryote_Universal (emmamglass/reconstructor), a genome-scale metabolic model of an organism or community that the file does not name: 5 reactions.
The model file names no subsystems; reactions are grouped by the subsystem or pathway that their identifiers have in BiGG, VMH, KEGG or MetaCyc, so a group may be only a fragment of its pathway.

reaction | equation | compartment | EC | gene rule | PMID
Glc3Man9NAc2 oligosaccharide glucosidase | H2O + Glc3Man9GlcNAc2 <=> Glc2Man9GlcNAc2 + (2R,3S,4R,5R)-2,3,4,5,6-pentahydroxyhexanal | cytosol | 3.2.1.106 | - | -
rxn42227_c | H2O + CPD-18077 <=> beta-D-Glucose + Glc2Man9GlcNAc2-proteins | cytosol | 3.2.1.106 | - | -
rxn47425_c | H2O + Glc2Man9GlcNAc2-proteins <=> ALPHA-D-GLUCOSE + GlcMan9GlcNAc2-proteins | cytosol | - | - | -
rxn40509_c | H2O + GlcMan9GlcNAc2-proteins <=> ALPHA-D-GLUCOSE + Man9GlcNAc2-proteins | cytosol | 3.2.1.207 | - | -
rxn42895_c | H2O + Man9GlcNAc2-proteins <=> beta-D-Mannose + Man8GlcNAc2-Asn | cytosol | 3.2.1.as | - | -

Subsystem: protein N-glycosylation processing phase (yeast)